One subsystem of BO (cumbof/muODE), a genome-scale metabolic model of an organism or community that the file does not name: 5 reactions and 4 genes.

- D-fructose-1,6-bisphosphate ⇌ Glycerone-phosphate + Glyceraldehyde3-phosphate in the cytosol. D-fructose-1,6-bisphosphate D-glyceraldehyde-3-phosphate-lyase (glycerone-phosphate-forming) (EC 4.1.2.13), encoded by CP012938_1_1683 or CP012938_1_1741. KEGG R01068; MetaNetX MNXR99459.
- Sedoheptulose 1,7-bisphosphate ⇌ Glycerone-phosphate + D-Erythrose4-phosphate in the cytosol. Sedoheptulose 1,7-bisphosphate D-glyceraldehyde-3-phosphate-lyase (EC 4.1.2.13), encoded by CP012938_1_1683 or CP012938_1_1741. KEGG R01829; MetaNetX MNXR99461.
- D-fructose-1-phosphate ⇌ Glycerone-phosphate + D-Glyceraldehyde in the cytosol. D-Fructose 1-phosphate D-glyceraldehyde-3-phosphate-lyase (EC 4.1.2.13), encoded by CP012938_1_1683 or CP012938_1_1741. KEGG R02568; MetaNetX MNXR99460.
- 1,6-di-O-phosphonato-beta-D-fructofuranose ⇌ Glycerone-phosphate + Glyceraldehyde3-phosphate in the cytosol. beta-D-fructose-1,6-bisphosphate D-glyceraldehyde-3-phosphate-lyase (glycerone-phosphate-forming) (EC 4.1.2.13), encoded by CP012938_1_1683 or CP012938_1_1741.
- ATP + Sedoheptulose7-phosphate → H+ + ADP + Sedoheptulose 1,7-bisphosphate in the cytosol. ATP:Sedoheptulose 7-phosphate 1-phosphotransferase (EC 2.7.1.11), encoded by CP012938_1_2064 or CP012938_1_3427. KEGG R01843; MetaNetX MNXR102510.

Subsystem: sedoheptulose bisphosphate bypass